Arginine and proline metabolism in an organism or community that the file does not name
Subsystem of yeast-GEM (sys-bio/antimony), a genome-scale metabolic model of an organism or community that the file does not name. It holds 33 reactions and 28 genes.
The model file names no subsystems; reactions are grouped by the subsystem or pathway that their identifiers have in BiGG, VMH, KEGG or MetaCyc, so a group may be only a fragment of its pathway.

1. adenosylmethionine decarboxylase (r_0145), EC 4.1.1.50
   H+ + S-adenosyl-L-methionine -> CO2 + S-adenosylmethioninamine  (cytoplasm)
   Genes: SPE2
   Evidence: PMID 3087344

2. spermidine synthase (r_1001), EC 2.5.1.16
   putrescine + S-adenosylmethioninamine -> 5'-S-methyl-5'-thioadenosine + H+ + spermidine  (cytoplasm)
   Genes: SPE3

3. 5'-methylthioadenosine phosphorylase (r_0075), EC 2.4.2.28
   5'-S-methyl-5'-thioadenosine + phosphate -> adenine + S-methyl-5-thio-alpha-D-ribose 1-phosphate  (cytoplasm)
   Genes: MEU1
   Evidence: PMID 14506228

4. 5-methylthioribose-1-phosphate isomerase (r_0087)
   S-methyl-5-thio-alpha-D-ribose 1-phosphate <-> S-methyl-5-thio-D-ribulose 1-phosphate  (cytoplasm)
   Genes: MRI1
   Evidence: PMID 14506228

5. 5-methylthio-5-deoxy-D-ribulose 1-phosphate dehydratase (r_0086)
   S-methyl-5-thio-D-ribulose 1-phosphate -> 5-(methylsulfanyl)-2,3-dioxopentyl phosphate + H2O  (cytoplasm)
   Genes: MDE1
   Evidence: PMID 14506228
   Note: MetaNetX ID curated (PR #220)

6. spermidine acetyltransferase (r_2050)
   acetyl-CoA + spermidine -> CoA + H+ + N(1)-acetylspermidine  (cytoplasm)

7. amidase (r_0199), EC 6.3.5.7
   4-guanidinobutanamide + H2O -> 4-guanidinobutanoic acid + ammonium  (cytoplasm)
   Genes: AMD2 or HER2

8. carbamoyl-phosphate synthase (glutamine-hydrolysing) (r_0250), EC 2.1.3.2, 6.3.5.5
   2 ATP + bicarbonate + H2O + L-glutamine -> 2 ADP + carbamoyl phosphate + 2 H+ + L-glutamate + phosphate  (cytoplasm)
   Genes: URA2 and CPA2 and CPA1

9. ornithine carbamoyltransferase (r_0816), EC 2.1.3.3
   carbamoyl phosphate + ornithine -> H+ + L-citrulline + phosphate  (cytoplasm)
   Genes: ARG3

10. argininosuccinate synthase (r_0208), EC 6.3.4.5
   ATP + L-aspartate + L-citrulline <-> (N(omega)-L-arginino)succinic acid + AMP + diphosphate + H+  (cytoplasm)
   Genes: ARG1
   Evidence: PMID 35347
   Note: MetaNetX ID curated (PR #220)

11. argininosuccinate lyase (r_0207), EC 4.3.2.1
   (N(omega)-L-arginino)succinic acid <-> fumarate + L-arginine  (cytoplasm)
   Genes: ARG4
   Note: MetaNetX ID curated (PR #220)

12. glutamate 5-kinase (r_0468), EC 2.7.2.11
   ATP + L-glutamate -> ADP + L-gamma-glutamyl phosphate  (cytoplasm)
   Genes: PRO1

13. glutamate-5-semialdehyde dehydrogenase (r_0473), EC 1.2.1.41
   H+ + L-gamma-glutamyl phosphate + NADPH -> L-glutamic 5-semialdehyde + NADP(+) + phosphate  (cytoplasm)
   Genes: PRO2

14. L-glutamate 5-semialdehyde dehydratase (r_1887)
   L-glutamic 5-semialdehyde <-> 1-pyrroline-5-carboxylate + H+ + H2O  (cytoplasm)

15. pyrroline-5-carboxylate reductase (r_0957), EC 1.5.1.2
   1-pyrroline-5-carboxylate + 2 H+ + NADPH -> L-proline + NADP(+)  (cytoplasm)
   Genes: PRO3

16. succinate-semialdehyde dehydrogenase (NADP) (r_1023), EC 1.2.1.16
   H2O + NADP(+) + succinic semialdehyde -> 2 H+ + NADPH + succinate  (cytoplasm)
   Genes: UGA2
   Evidence: PMID 11031268

17. L-1-pyrroline-3-hydroxy-5-carboxylate dehydrogenase (r_0672), EC 1.2.1.88
   1-pyrroline-3-hydroxy-5-carboxylic acid + 2 H2O + NAD <-> erythro-4-hydroxy-L-glutamic acid + H+ + NADH  (mitochondrion)
   Genes: PUT2

18. L-4-hydroxyglutamate semialdehyde dehydrogenase (r_0673), EC 1.2.1.88
   H2O + L-4-hydroxyglutamic semialdehyde + NAD <-> erythro-4-hydroxy-L-glutamic acid + 2 H+ + NADH  (mitochondrion)
   Genes: PUT2

19. L-erythro-4-hydroxyglutamate:2-oxoglutarate aminotransferase (r_0682), EC 2.6.1.1
   2-oxoglutarate + erythro-4-hydroxy-L-glutamic acid -> 4-hydroxy-2-oxoglutarate + L-glutamate  (mitochondrion)
   Genes: AAT1

20. acteylornithine transaminase (r_0118), EC 2.6.1.11
   2-acetamido-5-oxopentanoate + L-glutamate -> 2-oxoglutarate + N(2)-acetyl-L-ornithine  (mitochondrion)
   Genes: ARG8

21. ornithine transacetylase (r_0818), EC 2.3.1.1, 2.3.1.35
   L-glutamate + N(2)-acetyl-L-ornithine -> N-acetyl-L-glutamate + ornithine  (mitochondrion)
   Genes: ARG7

22. acetylglutamate kinase (r_0115), EC 1.2.1.38, 2.7.2.8
   ATP + N-acetyl-L-glutamate -> ADP + N-acetyl-L-gamma-glutamyl phosphate  (mitochondrion)
   Genes: ARG5,6

23. L-erythro-4-hydroxyglutamate:2-oxoglutarate aminotransferase (r_0681), EC 2.6.1.1
   2-oxoglutarate + erythro-4-hydroxy-L-glutamic acid -> 4-hydroxy-2-oxoglutarate + L-glutamate  (cytoplasm)
   Genes: AAT2

24. L-erythro-4-hydroxyglutamate:2-oxoglutarate aminotransferase (r_0683), EC 2.6.1.1
   2-oxoglutarate + erythro-4-hydroxy-L-glutamic acid -> 4-hydroxy-2-oxoglutarate + L-glutamate  (peroxisome)
   Genes: AAT2

25. L-hydroxyproline reductase (NADP) (r_0687), EC 1.5.1.2
   1-pyrroline-3-hydroxy-5-carboxylic acid + 2 H+ + NADPH -> NADP(+) + trans-4-hydroxy-L-proline  (cytoplasm)
   Genes: PRO3

26. ornithine decarboxylase (r_0817), EC 4.1.1.17
   H+ + ornithine -> CO2 + putrescine  (cytoplasm)
   Genes: SPE1

27. ornithine transaminase (r_0819), EC 2.6.1.13
   2-oxoglutarate + ornithine -> L-glutamate + L-glutamic 5-semialdehyde  (cytoplasm)
   Genes: CAR2

28. proline oxidase (NAD) (r_0940), EC 1.5.5.2
   FAD + L-proline -> 1-pyrroline-5-carboxylate + FADH2  (mitochondrion)
   Genes: PUT1

29. L-1-pyrroline-3-hydroxy-5-carboxylate spontaneous conversion to L-4-hydroxyglutamate semialdehyde (r_1871)
   1-pyrroline-3-hydroxy-5-carboxylic acid + H+ + H2O -> L-4-hydroxyglutamic semialdehyde  (mitochondrion)

30. 4-aminobutanal:NAD+ 1-oxidoreductase; 4-aminobutyraldehyde:NAD+ oxidoreductase (r_4293), EC 1.2.1.3
   4-aminobutanal + H2O + NAD -> gamma-aminobutyrate + 2 H+ + NADH  (cytoplasm)
   Genes: HFD1
   Note: added after new annotation (PR #142)

31. 4-aminobutyrate transaminase (r_0068), EC 2.6.1.19
   2-oxoglutarate + gamma-aminobutyrate -> L-glutamate + succinic semialdehyde  (cytoplasm)
   Genes: UGA1
   Evidence: PMID 10590462

32. N4-Acetylaminobutanal:NAD+ oxidoreductase (r_4302), EC 1.2.1.3
   H2O + NAD + N4-Acetylaminobutanal <-> 2 H+ + NADH + 4-Acetamidobutanoate  (cytoplasm)
   Genes: HFD1
   Note: added after new annotation (PR #142)

33. R07420 (r_4363)
   N-phosphocreatine -> phosphate + creatinine  (cytoplasm)
   Note: added after the Biolog update (PR #149); seed:rxn05129;N-phosphocreatine_P Source